Pyruvate metabolism in Enterococcus faecium 504
Subsystem of Enterococcus faecium 504 (maitevs/proyecto_redes), a genome-scale metabolic model of Enterococcus faecium 504. It holds 15 reactions and 25 genes.
The model file names no subsystems; reactions are grouped by the subsystem or pathway that their identifiers have in BiGG, VMH, KEGG or MetaCyc, so a group may be only a fragment of its pathway.

reaction | equation | compartment | EC | gene rule | PMID
D_LACD: D-Lactate dehydrogenase irreversible | 2 Ferricytochrome c + D-lactate => 2 Ferrocytochrome C + 2 H+ + Pyruvate | cytosol | - | HMPREF1347_RS04000 | -
POR4: Pyruvate-flavodoxin oxidoreductase (EC 1.2.7.-) | Acetyl-CoA + CO2 + Reduced-Ferredoxin <=> CoA + Oxidized-Ferredoxin + H+ + Pyruvate | cytosol | - | HMPREF1347_RS13425 | -
LDH_D: D-Lactate Dehydrogenase | D-lactate + NAD+ <=> H+ + NADH + Pyruvate | cytosol | 1.1.1.28 | HMPREF1347_RS04000 or HMPREF1347_RS04000 | -
PFL: Pyruvate formate lyase | CoA + Pyruvate => Acetyl-CoA + Formate | cytosol | 2.3.1.54 | HMPREF1347_RS05045 or HMPREF1347_RS05040 | -
ACCOACL: Acetyl-CoA carbon-dioxide ligase ADP-forming | Acetyl-CoA + Carboxybiotin-carboxyl-carrier protein => Holocarboxylase (biotin covalent bound to Lys residue of apoC) + Malonyl-CoA | cytosol | - | HMPREF1347_RS08115 and HMPREF1347_RS08110 | -
PTAr: Phosphotransacetylase | Acetyl-CoA + phosphate <=> Acetyl phosphate + CoA | cytosol | 2.3.1.8 | HMPREF1347_RS07545 or WP_002291445.1 | -
ACKr: Acetate kinase | Acetate + ATP-energy <=> Acetyl phosphate + ADP | cytosol | 2.7.2.1, 2.7.2.15 | HMPREF1347_RS05930 or E6A31_RS11830 | -
ACALD: Acetaldehyde dehydrogenase (acetylating) | Acetaldehyde + CoA + NAD+ <=> Acetyl-CoA + H+ + NADH | cytosol | 1.2.1.10 | HMPREF1347_RS12175 | -
ACS: Acetyl Coenzyme A Synthetase | Acetate + ATP-energy + CoA => Acetyl-CoA + AMP + Diphosphate | cytosol | 6.2.1.1 | - | -
ALCD2x: Alcohol dehydrogenase (ethanol) | Ethanol + NAD+ <=> Acetaldehyde + H+ + NADH | cytosol | 1.1.1.1, 1.1.1.71 | (WP_002317076.1 or HMPREF1347_RS12175 or WP_002299903.1 or E6A31_RS02965) or (WP_002317076.1 or WP_002299903.1 or E6A31_RS02965 or HMPREF1347_RS12175) | -
OAADC: Oxaloacetate Decarboxylase | H+ + Oxaloacetate => CO2 + Pyruvate | cytosol | 1.1.1.38, 1.1.1.40, 4.1.1.3 | WP_002317094.1 or HMPREF1347_RS12195 | -
PPIACPT: Pyrophosphate:acetate phosphotransferase | Acetate + Diphosphate => Acetyl phosphate + phosphate | cytosol | - | HMPREF1347_RS16045 or arcC | -
L_LACD: L-Lactate dehydrogenase, irreversible | 2 Ferricytochrome c + L-lactate => 2 Ferrocytochrome C + 2 H+ + Pyruvate | cytosol | - | E6A31_RS12500 or HMPREF1347_RS14500 or HMPREF1347_RS11235 or E6A31_RS06465 | -
ACTNR: (R)-Acetoin racemase | (R)-Acetoin <=> (S)-Acetoin | cytosol | - | WP_002318857.1 or HMPREF1347_RS14545 | -
LACL: S lactate acetaldehyde lyase formate forming | L-lactate => Acetaldehyde + Formate | cytosol | - | HMPREF1347_RS10665 | -